Cardiolipin Biosynthesis CL(22:5(4Z,7Z,10Z,13Z,16Z)/18:2(9Z,12Z)/22:5(7Z,10Z,13Z,16Z,19Z)/18:1(9Z)) (SMP0072364, PW073380)

Organism: Mus musculus
Category: Metabolic

Description
Cardiolipin (CL) is an important component of the inner mitochondrial membrane where it constitutes about 20% of the total lipid composition. It is essential for the optimal function of numerous enzymes that are involved in mitochondrial energy metabolism (Wikipedia). Cardiolipin biosynthesis occurs mainly in the mitochondria, but there also exists an alternative synthesis route for CDP-diacylglycerol that takes place in the endoplasmic reticulum. This second route may supplement this pathway. All membrane-localized enzymes are coloured dark green in the image. First, dihydroxyacetone phosphate (or glycerone phosphate) from glycolysis is used by the cytosolic enzyme glycerol-3-phosphate dehydrogenase [NAD(+)] to synthesize sn-glycerol 3-phosphate. Second, the mitochondrial outer membrane enzyme glycerol-3-phosphate acyltransferase esterifies an acyl-group to the sn-1 position of sn-glycerol 3-phosphate to form 1-acyl-sn-glycerol 3-phosphate (lysophosphatidic acid or LPA). Third, the enzyme 1-acyl-sn-glycerol-3-phosphate acyltransferase converts LPA into phosphatidic acid (PA or 1,2-diacyl-sn-glycerol 3-phosphate) by esterifying an acyl-group to the sn-2 position of the glycerol backbone. PA is then transferred to the inner mitochondrial membrane to continue cardiolipin synthesis. Fourth, magnesium-dependent phosphatidate cytidylyltransferase catalyzes the conversion of PA into CDP-diacylglycerol. Fifth, CDP-diacylglycerol--glycerol-3-phosphate 3-phosphatidyltransferase synthesizes phosphatidylglycerophosphate (PGP). Sixth, phosphatidylglycerophosphatase and protein-tyrosine phosphatase dephosphorylates PGP to form phosphatidylglycerol (PG). Last, cardiolipin synthase catalyzes the synthesis of cardiolipin by transferring a phosphatidyl group from a second CDP-diacylglycerol to PG. It requires a divalent metal cation cofactor.

Steps
1. NADH + Dihydroxyacetone phosphate + Hydrogen Ion => NAD + Glycerol 3-phosphate; enzyme: Glycerol-3-phosphate dehydrogenase [NAD(+)], cytoplasmic (Gpd1)
2. Osbondoyl-CoA + Glycerol 3-phosphate => Coenzyme A + LPA(22:5(4Z,7Z,10Z,13Z,16Z)/0:0); enzyme: Glycerol-3-phosphate acyltransferase 1, mitochondrial (Gpam)
3. Linoleoyl-CoA + LPA(22:5(4Z,7Z,10Z,13Z,16Z)/0:0) => PA(22:5(4Z,7Z,10Z,13Z,16Z)/18:2(9Z,12Z)) + Coenzyme A; enzyme: 1-acyl-sn-glycerol-3-phosphate acyltransferase epsilon (Agpat5)
4. Transport: PA(22:5(4Z,7Z,10Z,13Z,16Z)/18:2(9Z,12Z)) [Mitochondrial Outer Membrane] => PA(22:5(4Z,7Z,10Z,13Z,16Z)/18:2(9Z,12Z)) [Mitochondrial Inner Membrane]
5. PA(22:5(4Z,7Z,10Z,13Z,16Z)/18:2(9Z,12Z)) + Cytidine triphosphate => CDP-DG(22:5(4Z,7Z,10Z,13Z,16Z)/18:2(9Z,12Z)) + Pyrophosphate; enzyme: Phosphatidate cytidylyltransferase 2 (Cds2); EC 2.7.7.41
6. CDP-DG(22:5(4Z,7Z,10Z,13Z,16Z)/18:2(9Z,12Z)) + Glycerol 3-phosphate => Cytidine monophosphate + PGP(22:5(4Z,7Z,10Z,13Z,16Z)/18:2(9Z,12Z)); enzyme: CDP-diacylglycerol--glycerol-3-phosphate 3-phosphatidyltransferase, mitochondrial (Pgs1); EC 2.7.8.5
7. Water + PGP(22:5(4Z,7Z,10Z,13Z,16Z)/18:2(9Z,12Z)) => PG(22:5(4Z,7Z,10Z,13Z,16Z)/18:2(9Z,12Z)) + Phosphate; enzyme: Phosphatidylglycerophosphatase and protein-tyrosine phosphatase 1 (Ptpmt1)
8. CDP-DG(22:5(7Z,10Z,13Z,16Z,19Z)/18:1(9Z)) + PG(22:5(4Z,7Z,10Z,13Z,16Z)/18:2(9Z,12Z)) => Cytidine monophosphate + CL(22:5(4Z,7Z,10Z,13Z,16Z)/18:2(9Z,12Z)/22:5(7Z,10Z,13Z,16Z,19Z)/18:1(9Z)); enzyme: Cardiolipin synthase (CMP-forming) (Crls1)

Linked pathways
Glycolysis via Dihydroxyacetone phosphate

Proteins
Glycerol-3-phosphate acyltransferase 1, mitochondrial (Gpam, Q61586); Phosphatidylglycerophosphatase and protein-tyrosine phosphatase 1 (Ptpmt1, Q66GT5); CDP-diacylglycerol--glycerol-3-phosphate 3-phosphatidyltransferase, mitochondrial (Pgs1, Q8BHF7); Phosphatidate cytidylyltransferase 2 (Cds2, Q99L43); 1-acyl-sn-glycerol-3-phosphate acyltransferase epsilon (Agpat5, Q9D1E8); Cardiolipin synthase (CMP-forming) (Crls1, Q80ZM8); Glycerol-3-phosphate dehydrogenase [NAD(+)], cytoplasmic (Gpd1, P13707)

Metabolites
CDP-DG(22:5(4Z,7Z,10Z,13Z,16Z)/18:2(9Z,12Z)); CDP-DG(22:5(7Z,10Z,13Z,16Z,19Z)/18:1(9Z)); CL(22:5(4Z,7Z,10Z,13Z,16Z)/18:2(9Z,12Z)/22:5(7Z,10Z,13Z,16Z,19Z)/18:1(9Z)); Coenzyme A; Cytidine monophosphate; Cytidine triphosphate; Dihydroxyacetone phosphate; Glycerol 3-phosphate; Hydrogen Ion; LPA(22:5(4Z,7Z,10Z,13Z,16Z)/0:0); Linoleoyl-CoA; NAD; NADH; Osbondoyl-CoA; PA(22:5(4Z,7Z,10Z,13Z,16Z)/18:2(9Z,12Z)); PG(22:5(4Z,7Z,10Z,13Z,16Z)/18:2(9Z,12Z)); PGP(22:5(4Z,7Z,10Z,13Z,16Z)/18:2(9Z,12Z)); Phosphate; Pyrophosphate; Water